Path2Models BMID000000141935: Nitrogen metabolism
Organism: Flavobacteriaceae bacterium (strain 3519-10)
12 reactions and 16 genes.
The model assigns no subsystems; reactions are grouped by the KEGG pathway of their KEGG reaction, so a group may be only a fragment of its pathway. Arrows are two-way because the pipeline did not curate directions.

1. L-Glutamate:ammonia ligase (ADP-forming), EC 6.3.1.2
   H(+) + L-glutamine zwitterion + ADP + phosphate <-> NH4(+) + ATP + L-glutamate  (intracellular)
   Genes: FIC_00105 or MetaCyc_GHFZ_105_MONOMER

2. L-Glutamate:NADP+ oxidoreductase (deaminating), EC 1.4.1.13, 1.4.1.2, 1.4.1.3, 1.4.1.4
   H2O + NADP(+) + L-glutamate <-> H(+) + NH4(+) + 2-oxoglutarate + NADPH  (intracellular)
   Genes: FIC_00024 or FIC_01345 or FIC_01433 or FIC_02175 or MetaCyc_GHFZ_24_MONOMER

3. L-glutamate:NAD+ oxidoreductase (deaminating), EC 1.4.1.2, 1.4.1.3, 1.4.1.4
   H2O + NAD(+) + L-glutamate <-> H(+) + NADH(2-) + NH4(+) + 2-oxoglutarate  (intracellular)
   Genes: FIC_00024 or FIC_01345 or FIC_01433 or FIC_02175

4. L-glutamate:NAD+ oxidoreductase (transaminating), EC 1.4.1.14
   H(+) + NADH(2-) + 2-oxoglutarate + L-glutamine zwitterion <-> NAD(+) + 2 L-glutamate  (intracellular)
   Genes: FIC_00024 or FIC_01345 or FIC_01433 or FIC_02175 or FIC_01692

5. L-Glutamate:NADP+ oxidoreductase (transaminating), EC 1.4.1.13
   H(+) + 2-oxoglutarate + L-glutamine zwitterion + NADPH <-> NADP(+) + 2 L-glutamate  (intracellular)
   Genes: FIC_00024 or FIC_01345 or FIC_01433 or FIC_02175 or FIC_01692

6. L-glutamate:ferredoxin oxidoreductase (transaminating), EC 1.4.7.1
   2 H(+) + 2 reduced ferredoxin + 2-oxoglutarate + L-glutamine zwitterion <-> 2 oxidized ferredoxin + 2 L-glutamate  (intracellular)
   Genes: MetaCyc_GHFZ_1520_MONOMER

7. Nitrite reductase (NAD(P)H), EC 1.7.1.4
   5 H(+) + nitrite + 3 NADPH <-> NH4(+) + 2 H2O + 3 NADP(+)  (intracellular)
   Genes: MetaCyc_GHFZ_388_MONOMER

8. nitric-oxide:ferricytochrome-c oxidoreductase, EC 1.7.2.1
   H2O + nitric oxide + ferricytochrome c <-> H(+) + nitrite + ferrocytochrome c  (intracellular)
   Genes: FIC_00388

9. nitrogen:ferricytochrome-c oxidoreductase (N2O-forming), EC 1.7.2.4
   H2O + 2 ferricytochrome c + dinitrogen <-> 2 H(+) + 2 ferrocytochrome c + dinitrogen oxide  (intracellular)
   Genes: FIC_02107

10. nitric-oxide:oxidized azurin oxidoreductase, EC 1.7.2.1
   H2O + nitric oxide + an oxidized azurin <-> H(+) + nitrite + a reduced azurin  (intracellular)
   Genes: FIC_00388

11. nitrite:acceptor oxidoreductase, EC 1.7.99.4
   nitrite + H2O + an oxidized electron acceptor <-> nitrate + AH2  (intracellular)

12. carbonate hydro-lyase (carbon-dioxide-forming), EC 1.6.5.4, 4.2.1.1
   H(+) + bicarbonate <-> CO(2) + H2O  (intracellular)
   Genes: FIC_02340 or FIC_02343 or MetaCyc_GHFZ_2340_MONOMER or MetaCyc_GHFZ_2343_MONOMER